One subsystem of Lactobacillus salivarius strain AH43324 (Tjmoutinho/Lactobacillus), a genome-scale metabolic model of Ligilactobacillus salivarius: 12 reactions and 14 genes.
The model file names no subsystems; reactions are grouped by the subsystem or pathway that their identifiers have in BiGG, VMH, KEGG or MetaCyc, so a group may be only a fragment of its pathway.

- H2O + NADP + 4-Oxobutanoate → NADPH + Succinate + 2 H+ in the cytosol. Succinate-semialdehyde:NADP+ oxidoreductase (EC 1.2.1.16, 1.2.1.79), encoded by 1624__SBML_DOTFSBML_DOT__peg_._1227.
- H2O + N-Acetyl-L-aspartate ⇌ Acetate + L-Aspartate in the cytosol. N-Acetyl-L-aspartate amidohydrolase (EC 3.5.1.15), encoded by 1624__SBML_DOTFSBML_DOT__peg_._1503.
- ATP + NH3 + L-Aspartate → PPi + AMP + 2 H+ + L-Asparagine in the cytosol. L-Aspartate:ammonia ligase (AMP-forming) (EC 6.3.1.1, 6.3.5.4), encoded by 1624__SBML_DOTFSBML_DOT__peg_._977.
- H2O + L-Asparagine → NH3 + L-Aspartate in the cytosol. L-Asparagine amidohydrolase (EC 3.5.1.1, 3.5.1.38), encoded by 1624__SBML_DOTFSBML_DOT__peg_._1148 or 1624__SBML_DOTFSBML_DOT__peg_._1248.
- 2-Oxoglutarate + L-Aspartate ⇌ L-Glutamate + Oxaloacetate in the cytosol. L-Aspartate:2-oxoglutarate aminotransferase (EC 2.6.1.1), encoded by 1624__SBML_DOTFSBML_DOT__peg_._1491 or 1624__SBML_DOTFSBML_DOT__peg_._597 or 1624__SBML_DOTFSBML_DOT__peg_._92.
- ATP + NH3 + L-Glutamate → ADP + Phosphate + L-Glutamine + H+ in the cytosol. L-Glutamate:ammonia ligase (ADP-forming) (EC 6.3.1.2), encoded by 1624__SBML_DOTFSBML_DOT__peg_._420.
- H2O + NADP + L-Glutamate ⇌ NADPH + NH3 + 2-Oxoglutarate + H+ in the cytosol. L-Glutamate:NADP+ oxidoreductase (deaminating) (EC 1.4.1.3, 1.4.1.4), encoded by 1624__SBML_DOTFSBML_DOT__peg_._1226.
- ATP + L-Aspartate + Citrulline ⇌ PPi + AMP + 2 H+ + L-Argininosuccinate in the cytosol. L-Citrulline:L-aspartate ligase (AMP-forming) (EC 6.3.4.5), encoded by 1624__SBML_DOTFSBML_DOT__peg_._150.
- L-Argininosuccinate ⇌ L-Arginine + Fumarate in the cytosol. 2-(Nomega-L-arginino)succinate arginine-lyase (fumarate-forming) (EC 4.3.2.1), encoded by 1624__SBML_DOTFSBML_DOT__peg_._149.
- H2O + NAD + 4-Oxobutanoate → NADH + Succinate + 2 H+ in the cytosol. Succinate-semialdehyde:NAD+ oxidoreductase (EC 1.2.1.16, 1.2.1.24), encoded by 1624__SBML_DOTFSBML_DOT__peg_._1227.
- H2O + 2 ATP + CO2 + NH3 ⇌ 2 ADP + Phosphate + 3 H+ + Carbamoylphosphate in the cytosol. Carbon-dioxide:ammonia ligase (ADP-forming,carbamate-phosphorylating) (EC 6.3.4.16, 6.3.4.16-), encoded by 1624__SBML_DOTFSBML_DOT__peg_._188.
- H2O + NAD + L-Alanine ⇌ NADH + NH3 + Pyruvate + H+ in the cytosol. L-Alanine:NAD+ oxidoreductase (deaminating) (EC 1.4.1.1), encoded by 1624__SBML_DOTFSBML_DOT__peg_._2068.

Subsystem: Alanine, aspartate and glutamate metabolism